blankName (saracardoso/Metabolic_Models): N-glycan metabolism
Organism: Homo sapiens
84 reactions and 69 genes.

reaction | equation | compartment | EC | gene rule | PMID
MAR07274 | dolichyl-phosphate-D-mannose + G00006 -> dolichyl-phosphate + G10595 + H+ | endoplasmic reticulum | 2.4.1.258 | ALG3 | -
MAR07261 | dolichyl-phosphate + H2O -> dolichol + Pi | endoplasmic reticulum | 2.4.1.256 | ALG10 | -
Dolichol Diffusion, Human (Uterus) | dolichol [endoplasmic reticulum] -> dolichol [cytosol] | several | 3.6.1.43 | - | - Closed in the default model.
MAR07263 | CTP + dolichol -> CDP + dolichyl-phosphate + H+ | cytosol | 2.7.1.108 | DOLK | -
MAR07264 | dolichyl-phosphate + UDP-N-acetylglucosamine -> N-acetyl-D-glucosaminyldiphosphodolichol + UMP | cytosol | 2.7.8.15 | DPAGT1 | -
MAR07265 | N-acetyl-D-glucosaminyldiphosphodolichol + UDP-N-acetylglucosamine -> H+ + N,N-chitobiosyldiphosphodolichol + UDP | cytosol | 2.4.1.141 | ALG13 or ALG14 | -
MAR07266 | GDP-mannose + N,N-chitobiosyldiphosphodolichol -> beta-D-mannosyldiacetylchitobiosyldiphosphodolichol + GDP + H+ | cytosol | 2.4.1.142 | ALG1 | -
MAR07267 | beta-D-mannosyldiacetylchitobiosyldiphosphodolichol + GDP-mannose -> alpha-D-mannosyl-beta-D-mannosyl-diacetylchitobiosyldiphosphodolichol + GDP + H+ | cytosol | 2.4.1.132 | ALG2 | -
MAR07268 | alpha-D-mannosyl-beta-D-mannosyl-diacetylchitobiosyldiphosphodolichol + GDP-mannose -> G00005 + GDP + H+ | cytosol | 2.4.1.257 | ALG2 | -
MAR07269 | G00005 + GDP-mannose -> G10526 + GDP + H+ | cytosol | 2.4.1.131 | ALG11 | -
MAR07270 | G10526 + GDP-mannose -> G00006 + GDP + H+ | cytosol | 2.4.1.131 | ALG11 | -
MAR07271 | dolichyl-phosphate + GDP-mannose -> dolichyl-phosphate-D-mannose + GDP | cytosol | 2.4.1.83 | (DPM1 and DPM2 and DPM3) or ALG12 | -
UDPglucose:Dolichyl-Phosphate Beta-D-Glucosyltransferase (Liver) | dolichyl-phosphate + UDP-glucose -> UDP + dolichyl-D-glucosyl-phosphate | cytosol | 2.4.1.117 | ALG5 | 8280060
Dolichyl Beta-D-Glucosyl Phosphate Flippase (Liver) | dolichyl-D-glucosyl-phosphate [cytosol] -> dolichyl-D-glucosyl-phosphate [endoplasmic reticulum] | several | - | - | 12137737
MAR07279 | dolichyl-D-glucosyl-phosphate + G00007 -> dolichyl-phosphate + G10598 + H+ | endoplasmic reticulum | 2.4.1.267 | ALG6 | -
MAR07278 | dolichyl-phosphate + UDP-glucose -> dolichyl-D-glucosyl-phosphate + UDP | endoplasmic reticulum | 2.4.1.117 | ALG5 | -
MAR07280 | dolichyl-D-glucosyl-phosphate + G10598 -> dolichyl-phosphate + G10599 + H+ | endoplasmic reticulum | 2.4.1.265 | ALG8 | -
MAR07281 | dolichyl-D-glucosyl-phosphate + G10599 -> (Glc)3 (GlcNAc)2 (Man)9 (PP-Dol)1 + dolichyl-phosphate + H+ | endoplasmic reticulum | 2.4.1.256 | ALG10 or ALG10B or ALG8 | -
MAR07285 | (Glc)3 (GlcNAc)2 (Man)9 (PP-Dol)1 + [protein]-L-asparagine -> (alpha-D-Glucosyl)3-(alpha-D-mannosyl)8-beta-D-mannosyl-diacetylchitobiosyl-L-asparagine (protein) + dolichyl-diphosphate + H+ | endoplasmic reticulum | 2.4.99.18 | (RPN2 and DAD1 and STT3A and RPN1 and DDOST) or (TUSC3 and RPN2 and DAD1 and STT3B and RPN1 and DDOST) | -
MAR07286 | (alpha-D-Glucosyl)3-(alpha-D-mannosyl)8-beta-D-mannosyl-diacetylchitobiosyl-L-asparagine (protein) + H2O -> (alpha-D-Glucosyl)2-(alpha-D-mannosyl)8-beta-D-mannosyl-diacetylchitobiosyl-L-asparagine (protein) + glucose | endoplasmic reticulum | 3.2.1.106 | MOGS | -
MAR07287 | (alpha-D-Glucosyl)2-(alpha-D-mannosyl)8-beta-D-mannosyl-diacetylchitobiosyl-L-asparagine (protein) + H2O -> (alpha-D-Glucosyl)-(alpha-D-mannosyl)8-beta-D-mannosyl-diacetylchitobiosyl-L-asparagine (protein) + glucose | endoplasmic reticulum | 3.2.1.84 | GANAB | -
MAR07288 | (alpha-D-Glucosyl)-(alpha-D-mannosyl)8-beta-D-mannosyl-diacetylchitobiosyl-L-asparagine (protein) + H2O -> glucosyl-(alpha-D-mannosyl)7-beta-D-mannosyl-diacetylchitobiosyl-L-asparagine, isoform C (protein) + mannose | endoplasmic reticulum | - | - | -
MAR07291 | glucosyl-(alpha-D-mannosyl)7-beta-D-mannosyl-diacetylchitobiosyl-L-asparagine, isoform C (protein) + H2O -> glucosyl-(alpha-D-mannosyl)6-beta-D-mannosyl-diacetylchitobiosyl-L-asparagine (protein) + mannose | endoplasmic reticulum | 3.2.1.113 | MAN1A1 or MAN1C1 or MAN1B1 or MAN1A2 | -
MAR07289 | (alpha-D-Glucosyl)-(alpha-D-mannosyl)8-beta-D-mannosyl-diacetylchitobiosyl-L-asparagine (protein) + H2O -> glucosyl-(alpha-D-mannosyl)7-beta-D-mannosyl-diacetylchitobiosyl-L-asparagine, isoform B (protein) + mannose | endoplasmic reticulum | 3.2.1.113 | MAN1A1 or MAN1C1 or MAN1B1 or MAN1A2 | - Closed in the default model.
MAR07292 | glucosyl-(alpha-D-mannosyl)7-beta-D-mannosyl-diacetylchitobiosyl-L-asparagine, isoform B (protein) + H2O -> glucosyl-(alpha-D-mannosyl)6-beta-D-mannosyl-diacetylchitobiosyl-L-asparagine (protein) + mannose | endoplasmic reticulum | - | - | - Closed in the default model.
MAR07290 | (alpha-D-Glucosyl)-(alpha-D-mannosyl)8-beta-D-mannosyl-diacetylchitobiosyl-L-asparagine (protein) + H2O -> (alpha-D-mannosyl)8-beta-D-mannosyl-diacetylchitobiosyl-L-asparagine (protein) + glucose | endoplasmic reticulum | - | - | - Closed in the default model.
MAR07293 | (alpha-D-mannosyl)8-beta-D-mannosyl-diacetylchitobiosyl-L-asparagine (protein) + H2O -> (alpha-D-mannosyl)7-beta-D-mannosyl-diacetylchitobiosyl-L-asparagine, isoform B (protein) + mannose | endoplasmic reticulum | 3.2.1.113 | MAN1A1 or MAN1C1 or MAN1B1 or MAN1A2 | - Closed in the default model.
MAR08691 | dolichyl-diphosphate + H2O -> dolichyl-phosphate + H+ + Pi | endoplasmic reticulum | - | DOLPP1 | -
MAR08692 | dolichyl-D-glucosyl-phosphate + H2O -> dolichyl-phosphate + glucose + H+ | endoplasmic reticulum | - | - | - Closed in the default model.
MAR07275 | dolichyl-phosphate-D-mannose + G10595 -> dolichyl-phosphate + G10596 + H+ | endoplasmic reticulum | 2.4.1.259 | (DPM1 and DPM2 and DPM3) or ALG9 | -
MAR07276 | dolichyl-phosphate-D-mannose + G10596 -> dolichyl-phosphate + G10597 + H+ | endoplasmic reticulum | 2.4.1.260 | ALG12 or ALG3 | -
MAR07277 | dolichyl-phosphate-D-mannose + G10597 -> dolichyl-phosphate + G00007 + H+ | endoplasmic reticulum | 2.4.1.261 | ALG9 | -
MAR07301 | (alpha-D-Glucosyl)3-(alpha-D-mannosyl)8-beta-D-mannosyl-diacetylchitobiosyl-L-asparagine (protein) + 4 H2O -> (alpha-D-mannosyl)7-beta-D-mannosyl-diacetylchitobiosyl-L-asparagine, isoform A (protein) + 3 glucose + mannose | Golgi apparatus | - | - | - Closed in the default model.
MAR07310 | (alpha-D-mannosyl)7-beta-D-mannosyl-diacetylchitobiosyl-L-asparagine, isoform A (protein) + H2O -> (alpha-D-mannosyl)6-beta-D-mannosyl-diacetylchitobiosyl-L-asparagine (protein) (A) + mannose | Golgi apparatus | 3.2.1.113 | MAN1A1 or MAN1C1 or MAN1B1 or MAN1A2 | - Closed in the default model.
MAR07315 | (alpha-D-mannosyl)6-beta-D-mannosyl-diacetylchitobiosyl-L-asparagine (protein) (A) + H2O -> (alpha-D-mannosyl)5-beta-D-mannosyl-diacetylchitobiosyl-L-asparagine (protein) (C) + mannose | Golgi apparatus | 3.2.1.113 | MAN1A1 or MAN1C1 or MAN1B1 or MAN1A2 | - Closed in the default model.
MAR07320 | (alpha-D-mannosyl)5-beta-D-mannosyl-diacetylchitobiosyl-L-asparagine (protein) (C) + H2O -> (alpha-D-mannosyl)4-beta-D-mannosyl-diacetylchitobiosyl-L-asparagine (protein) + mannose | Golgi apparatus | 3.2.1.113 | MAN1A1 or MAN1C1 or MAN1B1 or MAN1A2 | - Closed in the default model.
MAR07323 | (alpha-D-mannosyl)4-beta-D-mannosyl-diacetylchitobiosyl-L-asparagine (protein) + UDP-N-acetylglucosamine -> H+ + nm4masn + UDP | Golgi apparatus | 2.4.1.101 | MGAT1 | -
MAR07324 | 2 H2O + nm4masn -> 2 mannose + nm2masn | Golgi apparatus | 3.2.1.114 | MAN2A1 or MAN2A2 | -
MAR07325 | nm2masn + UDP-N-acetylglucosamine -> H+ + n2m2masn + UDP | Golgi apparatus | 2.4.1.143 | MGAT2 | -
MAR07326 | n2m2masn + UDP-N-acetylglucosamine -> H+ + n2m2nmasn + UDP | Golgi apparatus | 2.4.1.144 | MGAT3 | -
MAR07327 | n2m2masn + UDP-N-acetylglucosamine -> G00020 + H+ + UDP | Golgi apparatus | 2.4.1.145 | MGAT4A or MGAT4B or MGAT4C | -
MAR07328 | G00020 + UDP-N-acetylglucosamine -> G00021 + H+ + UDP | Golgi apparatus | 2.4.1.155 | MGAT5 | -
MAR07329 | G00021 + UDP-N-acetylglucosamine -> G00022 + H+ + UDP | Golgi apparatus | 2.4.1.201 | MGAT4C | 10570912
MAR07332 | GDP-L-fucose + n2m2masn -> fn2m2masn + GDP + H+ | Golgi apparatus | 2.4.1.68 | FUT8 | -
MAR07333 | fn2m2masn + 2 UDP-galactose -> 2 H+ + l2fn2m2masn + 2 UDP | Golgi apparatus | 2.4.1.38 | B4GALT1 or B4GALT2 or B4GALT5 or B4GALT3 | -
MAR07334 | 2 CMP-N-acetylneuraminate + l2fn2m2masn -> 2 CMP + 2 H+ + PA6 | Golgi apparatus | 2.4.99.1 | ST6GAL1 or ST6GAL2 | - Closed in the default model.
MAR08693 | n2m2masn + UDP-N-acetylglucosamine -> H+ + n3m2masn + UDP | Golgi apparatus | 2.4.1.145 | MGAT4A or MGAT4B or MGAT4C | -
MAR08694 | n3m2masn + UDP-N-acetylglucosamine -> H+ + n4m2masn + UDP | Golgi apparatus | 2.4.1.155 | MGAT5 | -
MAR08695 | n4m2masn + UDP-N-acetylglucosamine -> H+ + n5m2masn + UDP | Golgi apparatus | - | - | -
MAR07313 | (alpha-D-mannosyl)7-beta-D-mannosyl-diacetylchitobiosyl-L-asparagine, isoform A (protein) + H2O -> (alpha-D-mannosyl)6-beta-D-mannosyl-diacetylchitobiosyl-L-asparagine (protein) (C) + mannose | Golgi apparatus | 3.2.1.113 | MAN1A1 or MAN1C1 or MAN1B1 or MAN1A2 | - Closed in the default model.
MAR07319 | (alpha-D-mannosyl)6-beta-D-mannosyl-diacetylchitobiosyl-L-asparagine (protein) (C) + H2O -> (alpha-D-mannosyl)5-beta-D-mannosyl-diacetylchitobiosyl-L-asparagine (protein) (C) + mannose | Golgi apparatus | 3.2.1.113 | MAN1A1 or MAN1C1 or MAN1B1 or MAN1A2 | - Closed in the default model.
MAR07302 | (alpha-D-Glucosyl)2-(alpha-D-mannosyl)8-beta-D-mannosyl-diacetylchitobiosyl-L-asparagine (protein) + 3 H2O -> (alpha-D-mannosyl)7-beta-D-mannosyl-diacetylchitobiosyl-L-asparagine, isoform A (protein) + 2 glucose + mannose | Golgi apparatus | - | - | - Closed in the default model.
MAR07303 | (alpha-D-Glucosyl)-(alpha-D-mannosyl)8-beta-D-mannosyl-diacetylchitobiosyl-L-asparagine (protein) + 2 H2O -> (alpha-D-mannosyl)7-beta-D-mannosyl-diacetylchitobiosyl-L-asparagine, isoform A (protein) + glucose + mannose | Golgi apparatus | - | - | - Closed in the default model.
MAR07304 | glucosyl-(alpha-D-mannosyl)7-beta-D-mannosyl-diacetylchitobiosyl-L-asparagine, isoform C (protein) + 2 H2O -> (alpha-D-mannosyl)6-beta-D-mannosyl-diacetylchitobiosyl-L-asparagine (protein) (C) + glucose + mannose | Golgi apparatus | - | - | - Closed in the default model.
MAR07305 | glucosyl-(alpha-D-mannosyl)7-beta-D-mannosyl-diacetylchitobiosyl-L-asparagine, isoform B (protein) + 2 H2O -> (alpha-D-mannosyl)6-beta-D-mannosyl-diacetylchitobiosyl-L-asparagine (protein) (B2) + glucose + mannose | Golgi apparatus | - | - | - Closed in the default model.
MAR07317 | (alpha-D-mannosyl)6-beta-D-mannosyl-diacetylchitobiosyl-L-asparagine (protein) (B2) + H2O -> (alpha-D-mannosyl)5-beta-D-mannosyl-diacetylchitobiosyl-L-asparagine (protein) (B1) + mannose | Golgi apparatus | 3.2.1.113 | MAN1A1 or MAN1C1 or MAN1B1 or MAN1A2 | - Closed in the default model.
MAR07321 | (alpha-D-mannosyl)5-beta-D-mannosyl-diacetylchitobiosyl-L-asparagine (protein) (B1) + H2O -> (alpha-D-mannosyl)4-beta-D-mannosyl-diacetylchitobiosyl-L-asparagine (protein) + mannose | Golgi apparatus | 3.2.1.113 | MAN1A1 or MAN1C1 or MAN1B1 or MAN1A2 | -
MAR07318 | (alpha-D-mannosyl)6-beta-D-mannosyl-diacetylchitobiosyl-L-asparagine (protein) (B2) + H2O -> (alpha-D-mannosyl)5-beta-D-mannosyl-diacetylchitobiosyl-L-asparagine (protein) (B2) + mannose | Golgi apparatus | 3.2.1.113 | MAN1A1 or MAN1C1 or MAN1B1 or MAN1A2 | - Closed in the default model.
MAR07322 | (alpha-D-mannosyl)5-beta-D-mannosyl-diacetylchitobiosyl-L-asparagine (protein) (B2) + H2O -> (alpha-D-mannosyl)4-beta-D-mannosyl-diacetylchitobiosyl-L-asparagine (protein) + mannose | Golgi apparatus | 3.2.1.113 | MAN1A1 or MAN1C1 or MAN1B1 or MAN1A2 | - Closed in the default model.
MAR07306 | glucosyl-(alpha-D-mannosyl)6-beta-D-mannosyl-diacetylchitobiosyl-L-asparagine (protein) + 2 H2O -> (alpha-D-mannosyl)5-beta-D-mannosyl-diacetylchitobiosyl-L-asparagine (protein) (B1) + glucose + mannose | Golgi apparatus | - | - | -
MAR07308 | (alpha-D-mannosyl)8-beta-D-mannosyl-diacetylchitobiosyl-L-asparagine (protein) + H2O -> (alpha-D-mannosyl)7-beta-D-mannosyl-diacetylchitobiosyl-L-asparagine, isoform A (protein) + mannose | Golgi apparatus | 3.2.1.113 | MAN1A1 or MAN1C1 or MAN1B1 or MAN1A2 | - Closed in the default model.
MAR07309 | (alpha-D-mannosyl)8-beta-D-mannosyl-diacetylchitobiosyl-L-asparagine (protein) + H2O -> (alpha-D-mannosyl)7-beta-D-mannosyl-diacetylchitobiosyl-L-asparagine, isoform C (protein) + mannose | Golgi apparatus | 3.2.1.113 | MAN1A1 or MAN1C1 or MAN1B1 or MAN1A2 | - Closed in the default model.
MAR07314 | (alpha-D-mannosyl)7-beta-D-mannosyl-diacetylchitobiosyl-L-asparagine, isoform C (protein) + H2O -> (alpha-D-mannosyl)6-beta-D-mannosyl-diacetylchitobiosyl-L-asparagine (protein) (C) + mannose | Golgi apparatus | 3.2.1.113 | MAN1A1 or MAN1C1 or MAN1B1 or MAN1A2 | - Closed in the default model.
MAR07311 | (alpha-D-mannosyl)7-beta-D-mannosyl-diacetylchitobiosyl-L-asparagine, isoform B (protein) + H2O -> (alpha-D-mannosyl)6-beta-D-mannosyl-diacetylchitobiosyl-L-asparagine (protein) (B1) + mannose | Golgi apparatus | 3.2.1.113 | MAN1A1 or MAN1C1 or MAN1B1 or MAN1A2 | - Closed in the default model.
MAR07316 | (alpha-D-mannosyl)6-beta-D-mannosyl-diacetylchitobiosyl-L-asparagine (protein) (B1) + H2O -> (alpha-D-mannosyl)5-beta-D-mannosyl-diacetylchitobiosyl-L-asparagine (protein) (B1) + mannose | Golgi apparatus | 3.2.1.113 | MAN1A1 or MAN1C1 or MAN1B1 or MAN1A2 | - Closed in the default model.
MAR07312 | (alpha-D-mannosyl)7-beta-D-mannosyl-diacetylchitobiosyl-L-asparagine, isoform B (protein) + H2O -> (alpha-D-mannosyl)6-beta-D-mannosyl-diacetylchitobiosyl-L-asparagine (protein) (B2) + mannose | Golgi apparatus | 3.2.1.113 | MAN1A1 or MAN1C1 or MAN1B1 or MAN1A2 | - Closed in the default model.
MAR07580 | H2O + PA6 -> 6-deoxy-L-galactose + de-Fuc form of PA6 | extracellular | 3.2.1.51 | FUCA2 or FUCA1 | -
MAR07582 | H2O + PA6 -> 6-deoxy-L-galactose + de-Fuc form of PA6 | lysosome | 3.2.1.51 | FUCA2 or FUCA1 | -
MAR07574 | de-Fuc form of PA6 + H2O -> [protein]-L-asparagine + de-Fuc form of PA6 (wo peptide linkage) | lysosome | 3.5.1.26 | AGA | -
MAR07575 | de-Fuc form of PA6 (wo peptide linkage) + H2O -> de-Fuc, GlcNAc removed PA6 (wo peptide linkage) + N-acetylglucosamine | lysosome | 3.2.1.96 | ENGASE | -
MAR07576 | de-Fuc, GlcNAc removed PA6 (wo peptide linkage) + 2 H2O -> l2n2m2mn + 2 N-acetylneuraminate | lysosome | 3.4.16.5, 3.2.1.18, 3.2.1.23 | CTSA or NEU2 or NEU3 or GLB1 or NEU4 or NEU1 | -
MAR07577 | 2 H2O + l2n2m2mn -> 2 galactose + n2m2mn | lysosome | 3.1.6.4, 3.2.1.18, 3.2.1.23, 3.4.16.5 | CTSA and GALNS and GLB1 and NEU1 | -
MAR07578 | 2 H2O + n2m2mn -> (alpha-D-mannosyl)2-beta-D-mannosyl-N-acetylglucosamine + 2 N-acetylglucosamine | lysosome | 3.2.1.52 | HEXB or HEXD or HEXA | -
MAR07428 | (alpha-D-mannosyl)2-beta-D-mannosyl-N-acetylglucosamine + 2 H2O -> beta-1,4-mannose-N-acetylglucosamine + 2 mannose | lysosome | 3.2.1.24 | MAN2B2 or MAN2B1 or MAN2C1 | -
MAR07429 | beta-1,4-mannose-N-acetylglucosamine + H2O -> mannose + N-acetylglucosamine | lysosome | 3.2.1.25 | MANBA | -
MAR07585 | H2O + n2m2nmasn -> [protein]-L-asparagine + n2m2nm | lysosome | 3.5.1.26 | AGA | -
MAR07586 | H2O + n2m2nm -> n2m2nmn + N-acetylglucosamine | lysosome | - | ENGASE | -
MAR07587 | 3 H2O + n2m2nmn -> (alpha-D-mannosyl)2-beta-D-mannosyl-N-acetylglucosamine + 3 N-acetylglucosamine | lysosome | 3.2.1.52 | HEXB or HEXD or HEXA | -
MAR01532 | PPi + trans,trans,cis-geranyl-geranyl-pp <-> dimethylallyl-PP + farnesyl-PP | cytosol | 2.5.1.10 | GGPS1 or FDPS | 9741684, 9054372
Farnesyltranstransferase (Trans, Trans, Cis-Geranylgeranyl Diphosphate-Generating) | farnesyl-PP + isopentenyl-pPP -> PPi + trans,trans,cis-geranyl-geranyl-pp | cytosol | 6.3.2.17 | - | - Closed in the default model.
MAR07254 | 16 isopentenyl-pPP + trans,trans,cis-geranyl-geranyl-pp -> dehydrodolichol-diphosphate + 16 PPi | cytosol | 2.5.1.87 | DHDDS | -
MAR07258 | dehydrodolichol-diphosphate + H2O -> dehydrodolichol-phosphate + H+ + Pi | cytosol | - | - | -
MAR07259 | dehydrodolichol-phosphate + H2O -> dehydrodolichol + Pi | cytosol | - | - | -
MAR07260 | dehydrodolichol + H+ + NADPH -> dolichol + NADP+ | cytosol | - | - | -